One subsystem of Burkholderia.gladioli_23_model (LanCong07/maize), a genome-scale metabolic model of Burkholderia gladioli: 7 reactions and 2 genes.
The model file names no subsystems; reactions are grouped by the subsystem or pathway that their identifiers have in BiGG, VMH, KEGG or MetaCyc, so a group may be only a fragment of its pathway.

1. Benzaldehyde dehydrogenase, EC 1.2.1.28, 1.2.1.29
   Benzaldehyde + H2O + NAD+ <-> Benzoate + 2 H+ + NADH  (cytosol)
   Genes: bin2_SPAdes_re_assembly_contigs_fa_117

2. Benzylsuccinate synthase, EC 4.1.99.11
   Fumarate + Toluene <-> Benzylsuccinate  (cytosol)

3. Benzylsuccinate CoA-transferase, EC 2.8.3.15
   Benzylsuccinate + Succinyl-CoA <-> Benzylsuccinyl-CoA + Succinate  (cytosol)

4. Benzylsuccinyl-CoA dehydrogenase
   Benzylsuccinyl-CoA + FAD <-> FADH2 + E-Phenylitaconyl-CoA  (cytosol)

5. Phenylitaconyl-CoA hydratase, EC 4.2.1.-
   H2O + E-Phenylitaconyl-CoA <-> (Hydroxymethylphenyl)succinyl-CoA  (cytosol)

6. 2-[hydroxy(phenyl)methyl]-succinyl-CoA dehydrogenase
   (Hydroxymethylphenyl)succinyl-CoA + NAD+ <-> H+ + NADH + O-Succinylbenzoyl-CoA  (cytosol)

7. 4-hydroxybenzaldehyde dehydrogenase, EC 1.2.1.28, 1.2.1.64
   4-Hydroxybenzaldehyde + H2O + NAD+ <-> 4-Hydroxybenzoate + 2 H+ + NADH  (cytosol)
   Genes: bin2_SPAdes_re_assembly_contigs_fa_117 or bin2_SPAdes_re_assembly_contigs_fa_212

Genes: bin2_SPAdes_re_assembly_contigs_fa_117, bin2_SPAdes_re_assembly_contigs_fa_212

Subsystem: Aromatic Compound degradation